Tryptophan metabolism in Roseburia hominis (strain DSM 16839 / NCIMB 14029 / A2-183)
Subsystem of Path2Models BMID000000140592, a genome-scale metabolic model of Roseburia hominis (strain DSM 16839 / NCIMB 14029 / A2-183). It holds 4 reactions and 5 genes.
The model assigns no subsystems; reactions are grouped by the KEGG pathway of their KEGG reaction, so a group may be only a fragment of its pathway. Arrows are two-way because the pipeline did not curate directions.

1. Acetyl-CoA:acetyl-CoA C-acetyltransferase (MNXR341_i), EC 2.3.1.16, 2.3.1.9
   CoA + acetoacetyl-CoA(4-) ⇌ 2 acetyl-CoA(4-)  (intracellular)
   Genes: RHOM_RS02660

2. (S)-3-Hydroxybutanoyl-CoA:NAD+ oxidoreductase (MNXR2899_i), EC 1.1.1.157, 1.1.1.211, 1.1.1.35
   H(+) + NADH(2-) + acetoacetyl-CoA(4-) ⇌ (S)-3-hydroxybutanoyl-CoA(4-) + NAD(+)  (intracellular)
   Genes: RHOM_RS02665

3. (S)-3-Hydroxybutanoyl-CoA hydro-lyase (MNXR1863_i), EC 4.2.1.-, 4.2.1.116, 4.2.1.17, 4.2.1.55
   H2O + crotonoyl-CoA(4-) ⇌ (S)-3-hydroxybutanoyl-CoA(4-)  (intracellular)
   Genes: RHOM_RS11580 or MetaCyc_GHYQ_1931_MONOMER or MetaCyc_GHYQ_2406_MONOMER

4. R04293 (MNXR4558_i)
   H2O + quinolinate(2-) ⇌ cis,cis-2-amino-3-(3-oxoprop-1-enyl)but-2-enedioate  (intracellular)